One subsystem of iCN718 strain model 470.1288, a genome-scale metabolic model of Acinetobacter baumannii strain 470.1288: 11 reactions and 7 genes.

reaction | equation | compartment | EC | gene rule | PMID
Erythrose 4-phosphate dehydrogenase | D-Erythrose 4-phosphate + H2O + NAD+ <-> 4-Phospho-D-erythronate + 2 H+ + NADH | cytosol | 1.2.1.72 | ABAYE2594 | -
Erythronate 4-phosphate (4per) dehydrogenase | 4-Phospho-D-erythronate + NAD+ <-> H+ + NADH + 2-Oxo-3-hydroxy-4-phosphobutanoate | cytosol | 1.1.1.290 | ABAYE0853 | -
O-Phospho-4-hydroxy-L-threonine:2-oxoglutarate aminotransferase | L-Glutamate + 2-Oxo-3-hydroxy-4-phosphobutanoate <-> 2-Oxoglutarate + O-Phospho-4-hydroxy-L-threonine | cytosol | 2.6.1.52 | ABAYE0877 | -
4-Hydroxy-L-threonine synthase | H2O + O-Phospho-4-hydroxy-L-threonine -> 4-Hydroxy-L-threonine + Phosphate | cytosol | 4.2.3, 4.2.3.1 | ABAYE3531 | -
HT44D | H+ + NAD+ + O-Phospho-4-hydroxy-L-threonine -> 3-Amino-2-oxopropyl phosphate + CO2 + NADH | cytosol | - | ABAYE0489 | -
P5PSDP | 3-Amino-2-oxopropyl phosphate + 1-deoxy-D-xylulose 5-phosphate + NAD+ -> CO2 + 2 H2O + H+ + NADH + Pyridoxine 5'-phosphate + Phosphate | cytosol | - | ABAYE0945 | -
Pyridoxine 5'-phosphate oxidase | O2 + Pyridoxine 5'-phosphate -> Hydrogen peroxide + Pyridoxal 5'-phosphate | cytosol | 1.4.3.5 | ABAYE0168 | -
Pyridoxal 5-phosphate phosphatase | H2O + Pyridoxal 5'-phosphate -> Phosphate + Pyridoxal | cytosol | 3.1.3.74 | - | -
Pyridoxine oxidase | O2 + Pyridoxine <-> Hydrogen peroxide + Pyridoxal | cytosol | 1.1.3.12, 1.4.3.5 | ABAYE0168 | -
Pyridoxal oxidase | 2 H2O + Ammonium + 0.5 O2 + Pyridoxal <-> 2 Hydrogen peroxide + Pyridoxamine | cytosol | 1.4.3.5 | ABAYE0168 | -
Pyridoxamine 5'-phosphate oxidase | H2O + O2 + Pyridoxamine 5'-phosphate -> Hydrogen peroxide + Ammonium + Pyridoxal 5'-phosphate | cytosol | 1.4.3.5 | ABAYE0168 | -

Genes: ABAYE2594, ABAYE0853, ABAYE0877, ABAYE3531, ABAYE0168, ABAYE0489, ABAYE0945

Subsystem: Vitamin B6 metabolism